YgfZ|TCA Cycle|Succinate dehydrogenase|Serine-glyoxylate cycle in an organism or community that the file does not name
Subsystem of TBepi2057Balanced (celawson87/reverseEcology), a genome-scale metabolic model of an organism or community that the file does not name. It holds 3 reactions and 3 genes.

reaction | equation | compartment | EC | gene rule | PMID
fumarate reductase | Fumarate + Menaquinol 8 ⇌ Succinate + Menaquinone 8 | cytoplasm | 1.3.99.1 | ((kb|g.250088.CDS.575 or kb|g.250088.CDS.574) and kb|g.250088.CDS.576) or kb|g.250088.CDS.576 | -
fumarate reductase | Fumarate + 2-Demethylmenaquinol 8 ⇌ Succinate + 2-Demethylmenaquinone 8 | cytoplasm | 1.3.99.1 | ((kb|g.250088.CDS.575 or kb|g.250088.CDS.574) and kb|g.250088.CDS.576) or kb|g.250088.CDS.576 | -
succinate dehydrogenase (irreversible) | Succinate + Ubiquinone-8 ⇌ Fumarate + Ubiquinol-8 | cytoplasm | 1.3.99.1 | ((kb|g.250088.CDS.575 or kb|g.250088.CDS.574) and kb|g.250088.CDS.576) or kb|g.250088.CDS.576 | -